Pyruvate metabolism in uncultured Flavonifractor sp.
Subsystem of 1193534.0 (lanl/friendlyNets), a genome-scale metabolic model of uncultured Flavonifractor sp.. It holds 6 reactions and 6 genes.
The model file names no subsystems; reactions are grouped by the subsystem or pathway that their identifiers have in BiGG, VMH, KEGG or MetaCyc, so a group may be only a fragment of its pathway.

1. oxaloacetate carboxy-lyase (pyruvate-forming) (rxn00162_c0), EC 1.1.1.38, 1.1.1.40, 4.1.1.112
   Oxaloacetate + H+ → CO2 + Pyruvate  (cytosol)
   Genes: SCI91343.1

2. (S)-Lactate:ferricytochrome-c 2-oxidoreductase (rxn00145_c0), EC 1.1.2.3
   2 Cytochrome c3+ + L-Lactate ⇌ 2 Cytochrome c2+ + Pyruvate + 2 H+  (cytosol)
   Genes: SCJ63240.1

3. ATP:pyruvate,phosphate phosphotransferase (rxn00151_c0), EC 2.7.9.1
   ATP + Phosphate + Pyruvate → PPi + AMP + Phosphoenolpyruvate + 2 H+  (cytosol)
   Genes: SCJ55353.1

4. (S)-Malate:NADP+ oxidoreductase(oxaloacetate-decarboxylating) (rxn00161_c0), EC 1.1.1.40
   NADP + L-Malate → NADPH + CO2 + Pyruvate  (cytosol)
   Genes: SCI83875.1

5. Acetyl-CoA:formate C-acetyltransferase (rxn00157_c0), EC 2.3.1.54
   Acetyl-CoA + Formate → CoA + Pyruvate  (cytosol)
   Genes: SCJ56270.1

6. (R)-S-Lactoylglutathione methylglyoxal-lyase (isomerizing) (rxn01834_c0), EC 4.4.1.5
   (R)-S-Lactoylglutathione ⇌ GSH + 2-Oxopropanal  (cytosol)
   Genes: SCJ24994.1

Genes: SCI91343.1, SCJ63240.1, SCJ55353.1, SCI83875.1, SCJ56270.1, SCJ24994.1